Cardiolipin Biosynthesis CL(a-13:0/i-12:0/i-24:0/i-15:0) (SMP0045571, PW046477)

Organism: Homo sapiens
Category: Disease

Reactions:
1. NADH + Dihydroxyacetone phosphate + Hydrogen Ion => NAD + Glycerol 3-phosphate; enzyme: Glycerol-3-phosphate dehydrogenase [NAD(+)], cytoplasmic (GPD1)
2. Anteisotridecanoyl-CoA + Glycerol 3-phosphate => Coenzyme A + LPA(a-13:0/0:0); enzyme: Glycerol-3-phosphate acyltransferase 1, mitochondrial (GPAM)
3. Isododecanoyl-CoA + LPA(a-13:0/0:0) => Coenzyme A + PA(a-13:0/i-12:0); enzyme: 1-acyl-sn-glycerol-3-phosphate acyltransferase epsilon (AGPAT5)
4. PA(a-13:0/i-12:0) + Cytidine triphosphate => CDP-DG(a-13:0/i-12:0) + Pyrophosphate; enzyme: Phosphatidate cytidylyltransferase 2 (CDS2); EC 2.7.7.41
5. CDP-DG(a-13:0/i-12:0) + Glycerol 3-phosphate => Cytidine monophosphate + PGP(a-13:0/i-12:0); enzyme: CDP-diacylglycerol--glycerol-3-phosphate 3-phosphatidyltransferase, mitochondrial (PGS1); EC 2.7.8.5
6. Water + PGP(a-13:0/i-12:0) => PG(a-13:0/i-12:0) + Phosphate; enzyme: Phosphatidylglycerophosphatase and protein-tyrosine phosphatase 1 (PTPMT1)
7. PG(a-13:0/i-12:0) + CDP-DG(i-24:0/i-15:0) => Cytidine monophosphate + CL(a-13:0/i-12:0/i-24:0/i-15:0); enzyme: Cardiolipin synthase (CRLS1)

Linked pathways:
Glycolysis via Dihydroxyacetone phosphate

Proteins:
Phosphatidate cytidylyltransferase 2 (CDS2, O95674); Cardiolipin synthase (CRLS1, Q9UJA2); CDP-diacylglycerol--glycerol-3-phosphate 3-phosphatidyltransferase, mitochondrial (PGS1, Q32NB8); Glycerol-3-phosphate acyltransferase 1, mitochondrial (GPAM, Q9HCL2); Glycerol-3-phosphate dehydrogenase [NAD(+)], cytoplasmic (GPD1, P21695); Phosphatidylglycerophosphatase and protein-tyrosine phosphatase 1 (PTPMT1, Q8WUK0); 1-acyl-sn-glycerol-3-phosphate acyltransferase epsilon (AGPAT5, Q9NUQ2)

Metabolites:
Anteisotridecanoyl-CoA; CDP-DG(a-13:0/i-12:0); CDP-DG(i-24:0/i-15:0); CL(a-13:0/i-12:0/i-24:0/i-15:0); Coenzyme A; Cytidine monophosphate; Cytidine triphosphate; Dihydroxyacetone phosphate; Glycerol 3-phosphate; Hydrogen Ion; Isododecanoyl-CoA; LPA(a-13:0/0:0); NAD; NADH; PA(a-13:0/i-12:0); PG(a-13:0/i-12:0); PGP(a-13:0/i-12:0); Phosphate; Pyrophosphate; Water

Summary:
Cardiolipin (CL) is an important component of the inner mitochondrial membrane where it constitutes about 20% of the total lipid composition. It is essential for the optimal function of numerous enzymes that are involved in mitochondrial energy metabolism. (Wikipedia) Cardiolipin biosynthesis occurs mainly in the mitochondria, but there also exists an alternative synthesis route for CDP-diacylglycerol that takes place in the endoplasmic reticulum. This second route may supplement this pathway. All membrane-localized enzymes are coloured dark green in the image. First, dihydroxyacetone phosphate (or glycerone phosphate) from glycolysis is used by the cytosolic enzyme glycerol-3-phosphate dehydrogenase [NAD(+)] to synthesize sn-glycerol 3-phosphate. Second, the mitochondrial outer membrane enzyme glycerol-3-phosphate acyltransferase esterifies an acyl-group to the sn-1 position of sn-glycerol 3-phosphate to form 1-acyl-sn-glycerol 3-phosphate (lysophosphatidic acid or LPA). Third, the enzyme 1-acyl-sn-glycerol-3-phosphate acyltransferase converts LPA into phosphatidic acid (PA or 1,2-diacyl-sn-glycerol 3-phosphate) by esterifying an acyl-group to the sn-2 position of the glycerol backbone. PA is then transferred to the inner mitochondrial membrane to continue cardiolipin synthesis. Fourth, magnesium-dependent phosphatidate cytidylyltransferase catalyzes the conversion of PA into CDP-diacylglycerol. Fifth, CDP-diacylglycerol--glycerol-3-phosphate 3-phosphatidyltransferase synthesizes phosphatidylglycerophosphate (PGP). Sixth, phosphatidylglycerophosphatase and protein-tyrosine phosphatase dephosphorylates PGP to form phosphatidylglycerol (PG). Last, cardiolipin synthase catalyzes the synthesis of cardiolipin by transferring a phosphatidyl group from a second CDP-diacylglycerol to PG. It requires a divalent metal cation cofactor. Newly synthesized cardiolipins undergo remodeling, a process carried out by the enzyme tafazzin. A mutated tafazzin gene disrupts this post-synthetic remodeling and causes Barth syndrome (BTHS), an X-linked human disease (PMID: 16973164). BTHS patients seem to lack acyl specificity and consequently, many potential cardiolipin species can exist (PMID: 16226238).

References:
PMID 16678169, PMID 21173190, PMID 22409430, PMID 18238778, PMID 16460752, PMID 24549054, PMID 7772607, PMID 14702039, PMID 17974005